GCF_000203855.3_ASM20385v3_genomic (zimmmermann-kogadeeva-group/GEMsembler): melibiose degradation
Organism: an organism or community that the file does not name
30 reactions and 1 gene.

reaction | equation | compartment | EC | gene rule | PMID
rxn00819_c0: Galactosylglycerol galactohydrolase | H2O + Galactosylglycerol => Glycerol + Galactose | cytosol | 3.2.1.22 | NC_004567.2_3096775_3094703 | -
rxn00890_c0: 3-O-alpha-D-Galactosyl-1D-myo-inositol galactohydrolase | H2O + Galactinol => Galactose + L-Inositol | cytosol | 3.2.1.22 | NC_004567.2_3096775_3094703 | -
rxn00977_c0: Epimelibiose galactohydrolase | H2O + Epimelibiose => Galactose + D-Mannose | cytosol | 3.2.1.22 | NC_004567.2_3096775_3094703 | -
rxn02093_c0: Melibiitol galactohydrolase | H2O + Melibiitol => Sorbitol + Galactose | cytosol | 3.2.1.22 | NC_004567.2_3096775_3094703 | -
rxn02596_c0: a-galactosidase (stachyose) | H2O + Stachyose => Galactose + Melitose | cytosol | 3.2.1.22 | NC_004567.2_3096775_3094703 | -
rxn00818_c0: Raffinose galactohydrolase | H2O + Melitose => Sucrose + Galactose | cytosol | 3.2.1.22 | NC_004567.2_3096775_3094703 | -
rxn15140_c0: Raffinose galactohydrolase | H2O + Melitose => Sucrose + beta D-Galactose | cytosol | 3.2.1.22 | NC_004567.2_3096775_3094703 | -
rxn15141_c0: Raffinose galactohydrolase | H2O + Melitose => Sucrose + alpha-D-Galactose | cytosol | 3.2.1.22 | NC_004567.2_3096775_3094703 | -
rxn02822_c0: alpha-galactosidase, putative / melibiase, putative / alpha-D-galactoside galactohydrolase, putative | H2O + Digalactosylceramide <=> Galactose + Cerebroside | cytosol | 3.2.1.22 | NC_004567.2_3096775_3094703 | -
rxn06701_c0: alpha-galactosidase, putative / melibiase, putative / alpha-D-galactoside galactohydrolase, putative | H2O + DGDG <=> Galactose + MGDG | cytosol | 3.2.1.22 | NC_004567.2_3096775_3094703 | -
rxn03838_c0: rxn03838 | H2O + Manninotriose => Galactose + Melibiose | cytosol | 3.2.1.22 | NC_004567.2_3096775_3094703 | -
rxn00817_c0: melibiose galactohydrolase | H2O + Melibiose => D-Glucose + Galactose | cytosol | 3.2.1.22 | NC_004567.2_3096775_3094703 | -
rxn15138_c0: alpha-D-galactosidase | H2O + Melibiose => beta-D-Glucose + alpha-D-Galactose | cytosol | 3.2.1.22 | NC_004567.2_3096775_3094703 | -
rxn15139_c0: melibiose galactohydrolase | H2O + Melibiose => ALPHA-D-GLUCOSE + alpha-D-Galactose | cytosol | 3.2.1.22 | NC_004567.2_3096775_3094703 | -
rxn11587_c0: Digalactosylceramide galactohydrolase | H2O + Digalactosylceramide => Galactose + Cerebroside | cytosol | 3.2.1.22 | NC_004567.2_3096775_3094703 | -
rxn11609_c0: Digalactosyl-diacylglycerol galactohydrolase | H2O + DGDG => Galactose + MGDG | cytosol | 3.2.1.22 | NC_004567.2_3096775_3094703 | -
rxn15142_c0: Galactosylglycerol galactohydrolase | H2O + Galactosylglycerol => Glycerol + beta D-Galactose | cytosol | 3.2.1.22 | NC_004567.2_3096775_3094703 | -
rxn15143_c0: Galactosylglycerol galactohydrolase | H2O + Galactosylglycerol => Glycerol + alpha-D-Galactose | cytosol | 3.2.1.22 | NC_004567.2_3096775_3094703 | -
rxn15152_c0: 1-alpha-D-Galactosyl-myo-inositol galactohydrolase | H2O + Galactinol => L-Inositol + beta D-Galactose | cytosol | 3.2.1.22 | NC_004567.2_3096775_3094703 | -
rxn15153_c0: 1-alpha-D-Galactosyl-myo-inositol galactohydrolase | H2O + Galactinol => L-Inositol + alpha-D-Galactose | cytosol | 3.2.1.22 | NC_004567.2_3096775_3094703 | -
rxn15179_c0: Epimelibiose galactohydrolase | H2O + Epimelibiose => alpha-D-Galactose + ALPHA-D-MANNOSE | cytosol | 3.2.1.22 | NC_004567.2_3096775_3094703 | -
rxn15379_c0: Melibiitol galactohydrolase | H2O + Melibiitol => Sorbitol + beta D-Galactose | cytosol | 3.2.1.22 | NC_004567.2_3096775_3094703 | -
rxn15380_c0: Melibiitol galactohydrolase | H2O + Melibiitol => Sorbitol + alpha-D-Galactose | cytosol | 3.2.1.22 | NC_004567.2_3096775_3094703 | -
rxn15417_c0: R03634 | H2O + Stachyose => Melitose + beta D-Galactose | cytosol | 3.2.1.22 | NC_004567.2_3096775_3094703 | -
rxn15418_c0: R03634 | H2O + Stachyose => Melitose + alpha-D-Galactose | cytosol | 3.2.1.22 | NC_004567.2_3096775_3094703 | -
rxn15444_c0: Digalactosylceramide galactohydrolase | H2O + Digalactosylceramide => beta D-Galactose + Cerebroside | cytosol | 3.2.1.22 | NC_004567.2_3096775_3094703 | -
rxn15445_c0: Digalactosylceramide galactohydrolase | H2O + Digalactosylceramide => Cerebroside + alpha-D-Galactose | cytosol | 3.2.1.22 | NC_004567.2_3096775_3094703 | -
rxn15468_c0: Digalactosyl-diacylglycerol galactohydrolase | H2O + 2,3-Di-O-acyl-1-O-(6-O-alpha-D-galactosyl-beta-D-galactosyl)-D- glycerol => beta D-Galactose + MGDG | cytosol | 3.2.1.22 | NC_004567.2_3096775_3094703 | -
rxn15469_c0: Digalactosyl-diacylglycerol galactohydrolase | H2O + 2,3-Di-O-acyl-1-O-(6-O-alpha-D-galactosyl-beta-D-galactosyl)-D- glycerol => MGDG + alpha-D-Galactose | cytosol | 3.2.1.22 | NC_004567.2_3096775_3094703 | -
rxn15541_c0: R05549 | H2O + Manninotriose => Melibiose + alpha-D-Galactose | cytosol | 3.2.1.22 | NC_004567.2_3096775_3094703 | -